Path2Models BMID000000142247: Pyrimidine metabolism
Organism: Phaeobacter gallaeciensis (strain 2.10)
55 reactions and 46 genes.
The model assigns no subsystems; reactions are grouped by the KEGG pathway of their KEGG reaction, so a group may be only a fragment of its pathway. Arrows are two-way because the pipeline did not curate directions.

reaction | equation | compartment | EC | gene rule | PMID
MNXR56029_i: ATP:UMP phosphotransferase | UDP + ADP <-> ATP + UMP(2-) | intracellular | 2.7.4.14, 2.7.4.22, 2.7.4.25, 2.7.4.4 | PGA2_c14110 or PGA2_c04370 | -
MNXR56037_i: UMP:diphosphate phospho-alpha-D-ribosyltransferase | uracil + 5-phosphoribosyl diphosphate <-> diphosphate(3-) + UMP(2-) | intracellular | 2.4.2.9 | PGA2_c11960 | -
MNXR55810_i: Orotidine-5'-phosphate:diphosphate phospho-alpha-D-ribosyl-transferase | orotate + 5-phosphoribosyl diphosphate <-> diphosphate(3-) + orotidine 5'-phosphate(3-) | intracellular | 2.4.2.10 | PGA2_c10750 | -
MNXR3967_i: orotidine-5'-phosphate carboxy-lyase (UMP-forming) | H(+) + orotidine 5'-phosphate(3-) <-> CO(2) + UMP(2-) | intracellular | 4.1.1.23 | PGA2_c30720 | -
MNXR3875_i: Uridine 5'-monophosphate phosphohydrolase | H2O + UMP(2-) <-> uridine + phosphate | intracellular | 3.1.3.1, 3.1.3.2, 3.1.3.25, 3.1.3.31, 3.1.3.5, 3.1.4.16 | PGA2_c10620 or PGA2_c12160 | -
MNXR1374_i: Cytidine aminohydrolase | H(+) + H2O + cytidine <-> NH4(+) + uridine | intracellular | 3.5.4.5 | PGA2_c11930 | -
MNXR1476_i: CTP aminohydrolase | H(+) + H2O + CTP(3-) <-> UTP (3-) + NH4(+) | intracellular | 3.5.4.13 | PGA2_c11040 | -
MNXR1317_i: UTP:ammonia ligase (ADP-forming) | 2 H(+) + CTP(3-) + ADP + phosphate <-> UTP (3-) + NH4(+) + ATP | intracellular | 6.3.4.2 | PGA2_c21920 | -
MNXR1306_i: Cytosine aminohydrolase | H(+) + H2O + cytosine <-> NH4(+) + uracil | intracellular | 3.5.4.1 | PGA2_c24980 | -
MNXR1475_i: dCTP aminohydrolase | H(+) + H2O + dCTP(3-) <-> NH4(+) + dUTP(3-) | intracellular | 3.5.4.13, 3.5.4.14 | PGA2_c11040 | -
MNXR1816_i: dUTP nucleotidohydrolase | H2O + dUTP(3-) <-> H(+) + diphosphate(3-) + dUMP | intracellular | 3.6.1.19, 3.6.1.23 | PGA2_c24660 or PGA2_c33250 | -
MNXR56041_i: ATP:dUMP phosphotransferase | dUDP + ADP <-> dUMP + ATP | intracellular | 2.7.4.14, 2.7.4.22, 2.7.4.25, 2.7.4.4, 2.7.4.9, 2.7.4.- | PGA2_c07790 | -
MNXR1812_i: ATP:deoxyuridine 5'-phosphotransferase | H(+) + dUMP + ADP <-> ATP + 2'-deoxyuridine | intracellular | 2.7.1.21, 2.7.1.76 | PGA2_c22670 | -
MNXR1478_i: Deoxycytidine aminohydrolase | H(+) + H2O + 2'-deoxycytidine <-> NH4(+) + 2'-deoxyuridine | intracellular | 3.5.4.14, 3.5.4.5 | PGA2_c11930 | -
MNXR1813_i: deoxyuridine:orthophosphate 2-deoxy-D-ribosyltransferase | 2'-deoxyuridine + phosphate <-> uracil + 2-deoxy-alpha-D-ribose 1-phosphate(2-) | intracellular | 2.4.2.1, 2.4.2.2, 2.4.2.23, 2.4.2.4 | PGA2_c03370 or PGA2_c11940 | -
MNXR5093_i: thymidine:phosphate deoxy-alpha-D-ribosyltransferase | thymidine + phosphate <-> thymine + 2-deoxy-alpha-D-ribose 1-phosphate(2-) | intracellular | 2.4.2.2, 2.4.2.4 | PGA2_c11940 | -
MNXR9867_i: 5-Methylcytosine aminohydrolase | H(+) + H2O + 5-methylcytosine <-> NH4(+) + thymine | intracellular | 3.5.4.1 | PGA2_c24980 | -
MNXR56054_i: uracil hydro-lyase (adding D-ribose 5-phosphate;pseudouridine-5'-phosphate-forming) | H2O + pseudouridine 5'-phosphate(2-) <-> uracil + D-ribose 5-phosphate | intracellular | 3.2.-.-, 4.2.1.70 | PGA2_c14940 | -
MNXR5095_i: 5,10-Methylenetetrahydrofolate:dUMP C-methyltransferase | (6R)-5,10-methylenetetrahydrofolate + dUMP <-> dTMP + dihydrofolate(2-) | intracellular | 2.1.1.45 | PGA2_c20030 | -
MNXR55303_i: ATP:dTMP phosphotransferase | dTDP + ADP <-> dTMP + ATP | intracellular | 2.7.4.12, 2.7.4.9 | PGA2_c07790 | -
MNXR3878_i: Thymidylate 5'-phosphohydrolase | H2O + dTMP <-> thymidine + phosphate | intracellular | 3.1.3.35, 3.1.3.5 | PGA2_c10620 or PGA2_c12160 | -
MNXR5091_i: ATP:thymidine 5'-phosphotransferase | H(+) + dTMP + ADP <-> ATP + thymidine | intracellular | 2.7.1.21 | PGA2_c22670 | -
MNXR59158_i: UTP:RNA uridylyltransferase | diphosphate(3-) + A 3'-phosphopolynucleotide <-> UTP (3-) + A 3'-phosphopolynucleotide | intracellular | 2.7.7.48, 2.7.7.52, 2.7.7.6 | PGA2_c28980 or PGA2_c29460 or PGA2_c29470 or PGA2_c29890 | -
MNXR59153_i: polyribonucleotide:phosphate uridylyltransferase | UDP + A 3'-phosphopolynucleotide <-> A 3'-phosphopolynucleotide + phosphate | intracellular | 2.7.7.8 | PGA2_c31250 | -
MNXR59157_i: CTP:RNA cytidylyltransferase (DNA-directed) | A 3'-phosphopolynucleotide + CTP(3-) <-> diphosphate(3-) + A 3'-phosphopolynucleotide | intracellular | 2.7.7.48, 2.7.7.6 | PGA2_c28980 or PGA2_c29460 or PGA2_c29470 or PGA2_c29890 | -
MNXR59155_i: polyribonucleotide:phosphate cytidylyltransferase | CDP + A 3'-phosphopolynucleotide <-> A 3'-phosphopolynucleotide + phosphate | intracellular | 2.7.7.8 | PGA2_c31250 | -
MNXR14584_i: Deoxycytidine triphosphate:DNA deoxynucleotidyltransferase (DNA-directed) | diphosphate(3-) + DNA <-> dCTP(3-) + DNA | intracellular | 2.7.7.7 | PGA2_c00020 or PGA2_c00910 or PGA2_c07780 or PGA2_c18500 or PGA2_c26090 or PGA2_c28170 or PGA2_c31680 or PGA2_c33370 | -
MNXR55764_i: ATP:dCDP phosphotransferase | H(+) + ATP + dCDP <-> dCTP(3-) + ADP | intracellular | 2.7.4.6 | PGA2_c18460 | -
MNXR14585_i: deoxythymidine triphosphate:DNA deoxynucleotidyltransferase (DNA-directed) | diphosphate(3-) + DNA <-> dTTP(3-) + DNA | intracellular | 2.7.7.7 | PGA2_c00020 or PGA2_c00910 or PGA2_c07780 or PGA2_c18500 or PGA2_c26090 or PGA2_c28170 or PGA2_c31680 or PGA2_c33370 | -
MNXR55761_i: ATP:dTDP phosphotransferase | H(+) + dTDP + ATP <-> dTTP(3-) + ADP | intracellular | 2.7.4.6 | PGA2_c18460 | -
MNXR3903_i: Uridine triphosphate pyrophosphohydrolase | H(+) + diphosphate(3-) + UMP(2-) <-> UTP (3-) + H2O | intracellular | 3.1.3.31, 3.1.4.1, 3.6.1.19, 3.6.1.23, 3.6.1.8, 3.6.1.9 | PGA2_c18660 or PGA2_c33250 | -
MNXR55759_i: ATP:UDP phosphotransferase | H(+) + UDP + ATP <-> UTP (3-) + ADP | intracellular | 2.7.4.6 | PGA2_c18460 | -
MNXR32700_i: UTP:L-glutamine amido-ligase (ADP-forming) | 2 H(+) + CTP(3-) + ADP + L-glutamate + phosphate <-> UTP (3-) + H2O + ATP + L-glutamine zwitterion | intracellular | 6.3.4.2 | PGA2_c21920 | -
MNXR33037_i: hydrogen-carbonate:L-glutamine amido-ligase (ADP-forming, carbamate-phosphorylating) | H2O + 2 ATP + L-glutamine zwitterion + bicarbonate <-> 2 H(+) + carbamoyl phosphate(2-) + 2 ADP + L-glutamate + phosphate | intracellular | 6.3.5.5 | PGA2_c06230 or PGA2_c22570 | -
MNXR856_i: carbamoyl-phosphate:L-aspartate carbamoyltransferase | H(+) + N-carbamoyl-L-aspartate(2-) + phosphate <-> carbamoyl phosphate(2-) + L-aspartate(1-) | intracellular | 2.1.3.2 | PGA2_c02640 | -
MNXR3899_i: CTP diphosphohydrolase (diphosphate-forming) | H2O + CTP(3-) <-> H(+) + diphosphate(3-) + CMP | intracellular | 3.6.1.-, 3.6.1.19, 3.6.1.8 | PGA2_c18660 | -
MNXR55763_i: ATP:dUDP phosphotransferase | H(+) + ATP + dUDP <-> dUTP(3-) + ADP | intracellular | 2.7.4.6 | PGA2_c18460 | -
MNXR39729_i: UDP-glucose glucophosphohydrolase | H2O + UDP-D-glucose(2-) <-> 2 H(+) + UMP(2-) + alpha-D-glucose 1-phosphate(2-) | intracellular | 3.6.1.45, 3.6.1.8, 3.6.1.9 | PGA2_c18660 | -
MNXR9364_i: (S)-dihydroorotate:fumarate oxidoreductase | orotate + succinate(2-) <-> (S)-dihydroorotate + fumarate(2-) | intracellular | 1.3.98.1 | PGA2_c12140 | -
MNXR1576_i: (S)-dihydroorotate amidohydrolase | H2O + (S)-dihydroorotate <-> H(+) + N-carbamoyl-L-aspartate(2-) | intracellular | 3.5.2.3 | PGA2_c02610 or PGA2_c10760 | -
MNXR59294_i: (S)-dihydroorotate:quinone oxidoreductase | orotate + a quinol <-> a quinone + (S)-dihydroorotate | intracellular | 1.3.5.2 | PGA2_c12140 | -
MNXR5700_i: (S)-dihydroorotate:NAD+ oxidoreductase | H(+) + NADH(2-) + orotate <-> (S)-dihydroorotate + NAD(+) | intracellular | 1.3.1.14, 1.3.3.2, 1.3.99.11 | PGA2_c12140 | -
MNXR1580_i: 5,6-Dihydrouracil amidohydrolase | H2O + 5,6-dihydrouracil <-> H(+) + N-carbamoyl-beta-alaninate | intracellular | 3.5.2.2 | PGA2_c12820 | -
MNXR55760_i: ATP:CDP phosphotransferase | H(+) + CDP + ATP <-> CTP(3-) + ADP | intracellular | 2.7.4.3, 2.7.4.6 | PGA2_c18460 | -
MNXR55182_i: ATP:CMP phosphotransferase | CDP + ADP <-> ATP + CMP | intracellular | 2.7.4.14, 2.7.4.25, 2.7.4.3 | PGA2_c04370 | -
MNXR3877_i: Cytidine-5'-monophosphate phosphohydrolase | H2O + CMP <-> cytidine + phosphate | intracellular | 3.1.3.1, 3.1.3.2, 3.1.3.5 | PGA2_c10620 or PGA2_c12160 | -
MNXR55230_i: 5,6-Dihydrothymine amidohydrolase | H2O + 5,6-dihydrothymine <-> H(+) + 3-ureido-isobutyrate | intracellular | 3.5.2.2 | PGA2_c12820 | -
MNXR34_i: 2',3'-Cyclic UMP 3'-nucleotidohydrolase | H2O + 2',3'-cyclic UMP <-> H(+) + 3'-UMP | intracellular | 3.1.4.16 | PGA2_c17730 or PGA2_c28140 | -
MNXR35_i: 2',3'-Cyclic CMP 3'-nucleotidohydrolase | H2O + 2',3'-cyclic CMP <-> H(+) + 3'-CMP | intracellular | 3.1.4.16 | PGA2_c17730 or PGA2_c28140 | -
MNXR55892_i: 2'-Deoxyuridine 5'-diphosphate:oxidized-thioredoxin 2'-oxidoreductase | thioredoxin + UDP <-> thioredoxin disulfide + H2O + dUDP | intracellular | 1.17.4.1 | PGA2_c06450 or PGA2_c16580 | -
MNXR5117_i: NADPH:oxidized-thioredoxin oxidoreductase | H(+) + thioredoxin disulfide + NADPH <-> thioredoxin + NADP(+) | intracellular | 1.6.4.5, 1.8.1.9 | PGA2_c22780 | -
MNXR55890_i: 2'-Deoxycytidine diphosphate:oxidized-thioredoxin 2'-oxidoreductase | thioredoxin + CDP <-> thioredoxin disulfide + H2O + dCDP | intracellular | 1.17.4.1 | PGA2_c06450 or PGA2_c16580 | -
MNXR55188_i: ATP:dCMP phosphotransferase | dCDP + ADP <-> dCMP(2-) + ATP | intracellular | 2.7.4.14, 2.7.4.25, 2.7.4.- | PGA2_c04370 | -
MNXR3876_i: 2'-Deoxycytidine 5'-monophosphate phosphohydrolase | H2O + dCMP(2-) <-> 2'-deoxycytidine + phosphate | intracellular | 3.1.3.-, 3.1.3.5 | PGA2_c10620 or PGA2_c12160 | -
MNXR55753_i: dCDP nucleotidohydrolase | H2O + dCDP <-> H(+) + dCMP(2-) + phosphate | intracellular | 3.6.1.12, 3.6.1.15, 3.6.1.19, 3.6.1.6, 3.6.1.9 | PGA2_c04370 | -

Genes: PGA2_c06450, PGA2_c16580, PGA2_c14110, PGA2_c04370, PGA2_c06230, PGA2_c22570, PGA2_c02640, PGA2_c02610, PGA2_c10760, PGA2_c12140, PGA2_c10750, PGA2_c31250, PGA2_c28980, PGA2_c29460, PGA2_c29470, PGA2_c29890, PGA2_c18460, PGA2_c11040, PGA2_c21920, PGA2_c11960, PGA2_c10620, PGA2_c12160, PGA2_c12820, PGA2_c11930, PGA2_c24980, PGA2_c22780, PGA2_c00020, PGA2_c00910, PGA2_c07780, PGA2_c18500, PGA2_c26090, PGA2_c28170, PGA2_c31680, PGA2_c33370, PGA2_c24660, PGA2_c33250, PGA2_c07790, PGA2_c22670, PGA2_c03370, PGA2_c11940, PGA2_c20030, PGA2_c30720, PGA2_c18660, PGA2_c17730, PGA2_c28140, PGA2_c14940